Anaplerotic Reactions in Limosilactobacillus reuteri
Subsystem of Lreu_LR17 (Lactobacillus_reuteri_MM41A_GEM), a genome-scale metabolic model of Limosilactobacillus reuteri. It holds 5 reactions and 9 genes.
The model file names no subsystems; reactions are grouped by the subsystem or pathway that their identifiers have in BiGG, VMH, KEGG or MetaCyc, so a group may be only a fragment of its pathway.

reaction | equation | compartment | EC | gene rule | PMID
Malic enzyme (NAD) | L-Malate + Nicotinamide adenine dinucleotide → CO2 + Nicotinamide adenine dinucleotide - reduced + Pyruvate | cytosol | 1.1.1.38, 1.1.1.39 | DKZ25_07520 or DKZ25_07550 | -
Malic enzyme (NADP) | L-Malate + Nicotinamide adenine dinucleotide phosphate → CO2 + Nicotinamide adenine dinucleotide phosphate - reduced + Pyruvate | cytosol | 1.1.1.40 | DKZ25_07550 | -
Inorganic diphosphatase | H2O + Diphosphate → H+ + 2 Phosphate | cytosol | 3.6.1.1 | DKZ25_03555 or (DKZ25_06055 or b2744_missing or b4226_missing) | -
Inorganic triphosphatase | H2O + Inorganic triphosphate → H+ + Phosphate + Diphosphate | cytosol | 3.6.1.25 | (DKZ25_06055 or b2744_missing) or (lp_0841_missing or DKZ25_06055 or DKZ25_04855) | -
phosphoenolpyruvate carboxykinase | ATP + Oxaloacetate → ADP + CO2 + Phosphoenolpyruvate | cytosol | 4.1.1.49 | DKZ25_08465 | -